iCN718 strain model 1096995.4: Biotin metabolism
Organism: Acinetobacter baumannii strain 1096995.4
6 reactions and 5 genes.

1. 8-amino-7-oxononanoate synthase, EC 2.3.1.47
   L-Alanine + H+ + Pimeloyl-CoA ⇌ 8-Amino-7-oxononanoate + CO2 + CoA  (cytosol)
   Genes: ABAYE3003

2. Adenosylmethionine-8-amino-7-oxononanoate transaminase, EC 2.6.1.62
   8-Amino-7-oxononanoate + S-Adenosyl-L-methionine ⇌ S-Adenosyl-4-methylthio-2-oxobutanoate + 7,8-Diaminononanoate  (cytosol)
   Genes: ABAYE3004

3. Dethiobiotin synthase, EC 6.3.3.3
   ATP C10H12N5O13P3 + CO2 + 7,8-Diaminononanoate → ADP C10H12N5O10P2 + Dethiobiotin + 3 H+ + Phosphate  (cytosol)
   Genes: ABAYE3001

4. Biotin synthase, EC 2.8.1.6
   Dethiobiotin + 2 Sulfur → Biotin + Hydrogen sulfide  (cytosol)
   Genes: ABAYE2129

5. Biotin acetyl CoA carboxylase ligase, EC 6.2.1.11, 6.3.4.10, 6.3.4.11
   ATP C10H12N5O13P3 + Biotin + H+ → Biotinyl 5 AMP C20H27N7O9PS + Diphosphate  (cytosol)
   Genes: ABAYE3015

6. BACCL2
   Apo carboxylase + Biotinyl 5 AMP C20H27N7O9PS + Holo carboxylase → AMP C10H12N5O7P  (cytosol)
   Genes: ABAYE3015

Genes: ABAYE3003, ABAYE3004, ABAYE3001, ABAYE2129, ABAYE3015